One subsystem of AGORA2 Escherichia coli STEC C165 02, a genome-scale metabolic model of Escherichia coli STEC C165 02, version 2.01: 3 reactions and 2 genes.

1. 6, 7-Dihydropteridine Reductase, EC 1.5.1.34
   6,7-dihydrobiopterin + H+ + NADH => NAD+ + 5,6,7,8-tetrahydrobiopterin  (cytosol)
   Genes: BD21_RS05515
   MetaNetX MNXR97436

2. GTP Cyclohydrolase I, EC 3.5.4.16
   GTP + H2O => 7,8-dihydroneopterin 3-triphosphate(4-) + Formate + H+  (cytosol)
   Genes: 754085.3.2807_1.peg
   Rhea 17476; KEGG R00424; MetaNetX MNXR100453

3. NADPH:6, 7-Dihydropteridine Oxidoreductase Ec:1.5.1.34
   6,7-dihydrobiopterin + H+ + NADPH => NADP+ + 5,6,7,8-tetrahydrobiopterin  (cytosol)
   Genes: BD21_RS05515
   MetaNetX MNXR105334

Subsystem: Tetrahydrobiopterin metabolism